One subsystem of Path2Models BMID000000142004, a genome-scale metabolic model of Mycobacterium leprae (strain TN): 1 reaction and 1 gene.
The model assigns no subsystems; reactions are grouped by the KEGG pathway of their KEGG reaction, so a group may be only a fragment of its pathway. Arrows are two-way because the pipeline did not curate directions.

1. (1S,2R)-1-C-(indol-3-yl)glycerol 3-phosphate D-glyceraldehyde-3-phosphate-lyase, EC 4.1.2.8, 4.2.1.20
   indole + D-glyceraldehyde 3-phosphate <=> (1S,2R)-1-C-(indol-3-yl)glycerol 3-phosphate(2-)  (intracellular)
   Genes: ML1273
   KEGG R02340

Subsystem: Benzoxazinoid biosynthesis